Glyoxylate and dicarboxylate metabolism in Lactiplantibacillus plantarum
Subsystem of Lactobacillus plantarum strain RI-011 (Tjmoutinho/Lactobacillus), a genome-scale metabolic model of Lactiplantibacillus plantarum. It holds 8 reactions and 8 genes.
The model file names no subsystems; reactions are grouped by the subsystem or pathway that their identifiers have in BiGG, VMH, KEGG or MetaCyc, so a group may be only a fragment of its pathway.

1. (R)-Glycerate:NAD+ oxidoreductase, EC 1.1.1.60
   NAD + Glycerate <=> NADH + H+ + Tartronate semialdehyde  (cytosol)
   Genes: 1590_._360_._peg_._1742 or 1590_._360_._peg_._1742

2. (R)-Glycerate:NADP+ oxidoreductase, EC 1.1.1.60
   NADP + Glycerate <=> NADPH + H+ + Tartronate semialdehyde  (cytosol)
   Genes: 1590_._360_._peg_._1742 or 1590_._360_._peg_._1742

3. (R,R)-tartrate hydro-lyase (oxaloacetate-forming), EC 4.2.1.32
   Tartrate => H2O + Oxaloacetate  (cytosol)
   Genes: 1590_._360_._peg_._2685 or 1590_._360_._peg_._2686

4. Glycolate:NADP+ oxidoreductase, EC 1.1.1.26, 1.1.1.79
   NADP + Glycolate <=> NADPH + Glyoxalate + H+  (cytosol)
   Genes: 1590_._360_._peg_._13 and 1590_._360_._peg_._13

5. Glycolate:NAD+ oxidoreductase, EC 1.1.1.26, 1.1.1.29, 1.1.99.14
   NAD + Glycolate <=> NADH + Glyoxalate + H+  (cytosol)
   Genes: (1590_._360_._peg_._13 and 1590_._360_._peg_._13) or 1590_._360_._peg_._13

6. 4-hydroxy-2-oxoglutarate glyoxylate-lyase (pyruvate-forming), EC 4.1.3.16, 4.1.3.42
   4-Hydroxy-2-oxoglutarate <=> Pyruvate + Glyoxalate  (cytosol)
   Genes: (1590_._360_._peg_._185 and 1590_._360_._peg_._185) or 1590_._360_._peg_._185

7. glycine synthase, EC 1.4.4.2, 1.8.1.4, 2.1.2.10
   NAD + Glycine + Tetrahydrofolate <=> NADH + CO2 + NH3 + 5-10-Methylenetetrahydrofolate  (cytosol)
   Genes: 1590_._360_._peg_._1211

8. hydroxypyruvate carboxy-lyase (glycolaldehyde-forming), EC 4.1.1.40
   H+ + Hydroxypyruvate <=> CO2 + Glycolaldehyde  (cytosol)
   Genes: 1590_._360_._peg_._1051 or 1590_._360_._peg_._1390